A KEGG organism pathway
Organism: Winmispira thermophila DSM 6578 (Prokaryotes > Bacteria > Spirochaetota > Winmispira)
Projected from a reference pathway through KEGG orthologs, so not all of it need apply to this organism.

## Genes
- Spith_1235: DNA polymerase III, epsilon subunit [K02342; EC 2.7.7.7]
- Spith_1361: DNA polymerase III, alpha subunit [K02337; EC 2.7.7.7]
- Spith_2280: DNA polymerase III, subunits gamma and tau [K02343; EC 2.7.7.7]
- Spith_0564: DNA polymerase III domain-containing protein [K02341; EC 2.7.7.7]
- Spith_2248: DNA polymerase III, delta subunit [K02340; EC 2.7.7.7]
- Spith_0002: DNA polymerase III, beta subunit [K02338; EC 2.7.7.7]
- Spith_0843: replicative DNA helicase [K02314; EC 5.6.2.3]
- Spith_1109: DNA primase [K02316; EC 2.7.7.101]
- Spith_0839: single-strand binding protein [K03111]
- Spith_0547: Ribonuclease H [K03469; EC 3.1.26.4]
- Spith_1075: ribonuclease HII/HIII [K03470; EC 3.1.26.4]
- Spith_0225: DNA polymerase I [K02335; EC 2.7.7.7]
- Spith_1354: DNA ligase [K01972; EC 6.5.1.2]

Name of this pathway: DNA replication - Winmispira thermophila DSM 6578
KEGG pathway stq03030
Class: Genetic Information Processing > Replication and repair

A complex network of interacting proteins and enzymes is required for DNA replication. Generally, DNA replication follows a multistep enzymatic pathway. At the DNA replication fork, a DNA helicase (DnaB or MCM complex) precedes the DNA synthetic machinery and unwinds the duplex parental DNA in cooperation with the SSB or RPA. On the leading strand, replication occurs continuously in a 5 to 3 direction, whereas on the lagging strand, DNA replication occurs discontinuously by synthesis and joining of short Okazaki fragments. In prokaryotes, the leading strand replication apparatus consists of a DNA polymerase (pol III core), a sliding clamp (beta), and a clamp loader (gamma delta complex). The DNA primase (DnaG) is needed to form RNA primers. Normally, during replication of the lagging-strand DNA template, an RNA primer is removed either by an RNase H or by the 5 to 3 exonuclease activity of DNA pol I, and the DNA ligase joins the Okazaki fragments. In eukaryotes, three DNA polymerases (alpha, delta, and epsilon) have been identified. DNA primase forms a permanent complex with DNA polymerase alpha. PCNA and RFC function as a clamp and a clamp loader. FEN 1 and RNase H1 remove the RNA from the Okazaki fragments and DNA ligase I joins the DNA.
